One subsystem of Desulfovibrio_8 (cgj-tang/MAMBO_MCMC_run), a genome-scale metabolic model of an organism or community that the file does not name: 5 reactions and 6 genes.
The model file names no subsystems; reactions are grouped by the subsystem or pathway that their identifiers have in BiGG, VMH, KEGG or MetaCyc, so a group may be only a fragment of its pathway.

- LL-2,6-Diaminopimelate ⇌ meso-2,6-Diaminopimelate in the cytosol_0. LL-2,6-Diaminoheptanedioate 2-epimerase (EC 5.1.1.7), encoded by kb|g.3574.peg.3295.
- ATP + meso-2,6-Diaminopimelate + UDP-N-acetylmuramoyl-L-alanyl-D-glutamate → ADP + Phosphate + H+ + UDP-N-acetylmuramoyl-L-alanyl-D-gamma-glutamyl-meso-2-6-diaminopimelate in the cytosol_0. UDP-N-acetylmuramoyl-L-alanyl-D-glutamate:meso-2,6- (EC 6.3.2.13), encoded by kb|g.3574.peg.282.
- ATP + Ala-Ala + UDP-N-acetylmuramoyl-L-alanyl-D-gamma-glutamyl-meso-2-6-diaminopimelate → ADP + Phosphate + H+ + UDP-N-acetylmuramoyl-L-alanyl-D-glutamyl-6-carboxy-L-lysyl-D-alanyl- D-alanine in the cytosol_0. UDP-N-acetylmuramoyl-L-alanyl-D-glutamyl-meso-2,6- (EC 6.3.2.10, 6.3.2.15), encoded by kb|g.3574.peg.897.
- H+ + meso-2,6-Diaminopimelate ⇌ CO2 + L-Lysine in the cytosol_0. meso-2,6-Diaminoheptanedioate carboxy-lyase (EC 4.1.1.20), encoded by (kb|g.3574.peg.2443) or (kb|g.3574.peg.3370) or (kb|g.3574.peg.497).
- L-2-Amino-6-oxopimelate → H2O + H+ + tetrahydrodipicolinate in the cytosol_0. rxn03012 (EC 3.5.99.-), encoded by unknown gene.

Genes: kb|g.3574.peg.897, kb|g.3574.peg.3295, kb|g.3574.peg.282, kb|g.3574.peg.2443, kb|g.3574.peg.3370, kb|g.3574.peg.497

Subsystem: Lysine biosynthesis